# Cardiolipin Biosynthesis CL(15:0/16:1(9Z)/16:1(9Z)/20:0) (SMP0097866, PW098889)

Organism: Drosophila melanogaster
Category: Metabolite Pathway / Metabolic

## Summary
Cardiolipin (CL) is an important component of the inner mitochondrial membrane where it constitutes about 20% of the total lipid composition. It is essential for the optimal function of numerous enzymes that are involved in mitochondrial energy metabolism (Wikipedia). Cardiolipin biosynthesis occurs mainly in the mitochondria, but there also exists an alternative synthesis route for CDP-diacylglycerol that takes place in the endoplasmic reticulum. This second route may supplement this pathway. All membrane-localized enzymes are coloured dark green in the image. First, dihydroxyacetone phosphate (or glycerone phosphate) from glycolysis is used by the cytosolic enzyme glycerol-3-phosphate dehydrogenase [NAD(+)] to synthesize sn-glycerol 3-phosphate. Second, the mitochondrial outer membrane enzyme glycerol-3-phosphate acyltransferase esterifies an acyl-group to the sn-1 position of sn-glycerol 3-phosphate to form 1-acyl-sn-glycerol 3-phosphate (lysophosphatidic acid or LPA). Third, the enzyme 1-acyl-sn-glycerol-3-phosphate acyltransferase converts LPA into phosphatidic acid (PA or 1,2-diacyl-sn-glycerol 3-phosphate) by esterifying an acyl-group to the sn-2 position of the glycerol backbone. PA is then transferred to the inner mitochondrial membrane to continue cardiolipin synthesis. Fourth, magnesium-dependent phosphatidate cytidylyltransferase catalyzes the conversion of PA into CDP-diacylglycerol. Fifth, CDP-diacylglycerol--glycerol-3-phosphate 3-phosphatidyltransferase synthesizes phosphatidylglycerophosphate (PGP). Sixth, phosphatidylglycerophosphatase and protein-tyrosine phosphatase dephosphorylates PGP to form phosphatidylglycerol (PG). Last, cardiolipin synthase catalyzes the synthesis of cardiolipin by transferring a phosphatidyl group from a second CDP-diacylglycerol to PG. It requires a divalent metal cation cofactor.

## Steps
1. NADH + Dihydroxyacetone phosphate + Hydrogen Ion => NAD + Glycerol 3-phosphate; catalyst: Glycerol-3-phosphate dehydrogenase [NAD(+)], cytoplasmic (Gpdh)
2. Pentadecanoyl-CoA + Glycerol 3-phosphate => Coenzyme A + LPA(15:0/0:0); catalyst: BcDNA.GH07066 (mino)
3. LPA(15:0/0:0) + Palmitoleyl-CoA => Coenzyme A + PA(15:0/16:1(9Z)); catalyst: 1-acyl-sn-glycerol-3-phosphate acyltransferase (Agpat1)
4. Transport: PA(15:0/16:1(9Z)) [Mitochondrial Outer Membrane] => PA(15:0/16:1(9Z)) [Mitochondrial Inner Membrane]
5. Cytidine triphosphate + PA(15:0/16:1(9Z)) => CDP-DG(15:0/16:1(9Z)) + Pyrophosphate; catalyst: Phosphatidate cytidylyltransferase (CdsA-RA); EC 2.7.7.41
6. CDP-DG(15:0/16:1(9Z)) + Glycerol 3-phosphate => Cytidine monophosphate + PGP(15:0/16:1(9Z)); catalyst: CDP-diacylglycerol--glycerol-3-phosphate 3-phosphatidyltransferase (PL D); EC 2.7.8.5
7. Water + PGP(15:0/16:1(9Z)) => PG(15:0/16:1(9Z)) + Phosphate; catalyst: Phosphatidylglycerophosphatase and protein-tyrosine phosphatase 1 (PTPMT1)
8. CDP-DG(16:1(9Z)/20:0) + PG(15:0/16:1(9Z)) => CL(15:0/16:1(9Z)/16:1(9Z)/20:0) + Cytidine monophosphate; catalyst: Probable cardiolipin synthase (CMP-forming) (CLS)

## Linked pathways
Glycolysis via Dihydroxyacetone phosphate

## Proteins
Phosphatidate cytidylyltransferase (CdsA-RA, B6IDT4); BcDNA.GH07066 (mino, Q9Y137); 1-acyl-sn-glycerol-3-phosphate acyltransferase (Agpat1, Q9VYJ4); Glycerol-3-phosphate dehydrogenase [NAD(+)], cytoplasmic (Gpdh, Q9VML0); CDP-diacylglycerol--glycerol-3-phosphate 3-phosphatidyltransferase (PL D, Q9VE36); Phosphatidylglycerophosphatase and protein-tyrosine phosphatase 1 (PTPMT1, Q9VCI6); Probable cardiolipin synthase (CMP-forming) (CLS, Q9VBN4)

## Metabolites
CDP-DG(15:0/16:1(9Z)); CDP-DG(16:1(9Z)/20:0); CL(15:0/16:1(9Z)/16:1(9Z)/20:0); Coenzyme A; Cytidine monophosphate; Cytidine triphosphate; Dihydroxyacetone phosphate; Glycerol 3-phosphate; Hydrogen Ion; LPA(15:0/0:0); NAD; NADH; PA(15:0/16:1(9Z)); PG(15:0/16:1(9Z)); PGP(15:0/16:1(9Z)); Palmitoleyl-CoA; Pentadecanoyl-CoA; Phosphate; Pyrophosphate; Water

## References
PMID 21676256, PMID 22409430, PMID 21985965, PMID 10731132, PMID 12537568, PMID 12537572